One subsystem of 1316409.3 (emmamglass/PATHGENN), a genome-scale metabolic model of Streptococcus sp. HSISB1: 4 reactions and 3 genes.
The model file names no subsystems; reactions are grouped by the subsystem or pathway that their identifiers have in BiGG, VMH, KEGG or MetaCyc, so a group may be only a fragment of its pathway.
Gene identifiers with a prefix, such as sar:SAR0971, appear to be sequence matches in KEGG and can belong to other species.

1. 4-Glutathionyl Cyclophosphamide Hydrolase, EC 2.5.1.18
   Aldophosphamide + GSH <=> 4-Glutathionyl cyclophosphamide + H2O  (cytosol)
   Genes: sar:SAR0971 or hcs:FF32_02025

2. 2-phenyl-1,3-propanediol monocarbamate:NAD+ oxidoreductase, EC 1.1.1.1
   2-Phenyl-1,3-propanediol monocarbamate + NAD <=> 3-Carbamoyl-2-phenylpropionaldehyde + NADH + H+  (cytosol)
   Genes: sga:GALLO_1932

3. 4-hydroxy-5-phenyltetrahydro-1,3-oxazin-2-one:NAD+ oxidoreductase, EC 1.1.1.1
   4-Hydroxy-5-phenyltetrahydro-1,3-oxazin-2-one + NAD => 5-Phenyl-1,3-oxazinane-2,4-dione + NADH + H+  (cytosol)
   Genes: sga:GALLO_1932

4. alcophosphamide:NAD+ oxidoreductase, EC 1.1.1.1
   NADH + H+ + Aldophosphamide <=> Alcophosphamide + NAD  (cytosol)
   Genes: sga:GALLO_1932

Subsystem: Drug metabolism - cytochrome P450